Metabolic pathways - Enterobacter sp. PGRG2 (part 1 of 9)
KEGG pathway enj01100
Organism: Enterobacter sp. PGRG2 (Prokaryotes > Bacteria > Enterobacteria > Enterobacter)
The steps and any description are KEGG's general ones. This genome's genes are matched to them by orthology.
Class: Pathway map

Fatty acid biosynthesis, elongation (module M00083, complete in this genome):
(1) Acetyl-[acyl-carrier protein] + Malonyl-[acyl-carrier protein] <=> Acetoacetyl-[acp]. Acetyl-[acyl-carrier protein] + Malonyl-[acyl-carrier protein] <=> Acetoacetyl-[acp] + CO2 + Acyl-carrier protein (R04355, EC 2.3.1.179, 2.3.1.41). Catalysed by 3-oxoacyl-[acyl-carrier-protein] synthase I: fabB (QRD42_18510); 3-oxoacyl-[acyl-carrier-protein] synthase II: fabF (QRD42_12980).
(2) Acetoacetyl-[acp] <=> (3R)-3-Hydroxybutanoyl-[acyl-carrier protein]. (3R)-3-Hydroxybutanoyl-[acyl-carrier protein] + NADP+ <=> Acetoacetyl-[acp] + NADPH + H+ (R04533, EC 1.1.1.100). Catalysed by 3-oxoacyl-[acyl-carrier protein] reductase: fabG (QRD42_12970).
(3) (3R)-3-Hydroxybutanoyl-[acyl-carrier protein] <=> But-2-enoyl-[acyl-carrier protein]. (3R)-3-Hydroxybutanoyl-[acyl-carrier protein] <=> But-2-enoyl-[acyl-carrier protein] + H2O (R04428, EC 4.2.1.59). Catalysed by 3-hydroxyacyl-[acyl-carrier protein] dehydratase / trans-2-decenoyl-[acyl-carrier protein] isomerase: fabA (QRD42_12460); 3-hydroxyacyl-[acyl-carrier-protein] dehydratase: fabZ (QRD42_08790).
(4) But-2-enoyl-[acyl-carrier protein] <=> Butyryl-[acp]. Butyryl-[acp] + NAD+ <=> But-2-enoyl-[acyl-carrier protein] + NADH + H+ (R04429, EC 1.3.1.9). Catalysed by enoyl-[acyl-carrier protein] reductase I: fabI (QRD42_15320); enoyl-[acyl-carrier protein] reductase II: QRD42_14225. Alternatively: Butyryl-[acp] + NADP+ <=> But-2-enoyl-[acyl-carrier protein] + NADPH + H+ (R04430, EC 1.3.1.10). Catalysed by enoyl-[acyl-carrier protein] reductase I: fabI.
(5) Butyryl-[acp] + Malonyl-[acyl-carrier protein] <=> 3-Oxohexanoyl-[acp]. Butyryl-[acp] + Malonyl-[acyl-carrier protein] <=> 3-Oxohexanoyl-[acp] + CO2 + Acyl-carrier protein (R04952, EC 2.3.1.179, 2.3.1.41). Catalysed by 3-oxoacyl-[acyl-carrier-protein] synthase I: fabB; 3-oxoacyl-[acyl-carrier-protein] synthase II: fabF.
(6) 3-Oxohexanoyl-[acp] <=> (3R)-3-Hydroxyhexanoyl-[acyl-carrier protein]. (3R)-3-Hydroxyhexanoyl-[acyl-carrier protein] + NADP+ <=> 3-Oxohexanoyl-[acp] + NADPH + H+ (R04953, EC 1.1.1.100). Catalysed by 3-oxoacyl-[acyl-carrier protein] reductase: fabG.
(7) (3R)-3-Hydroxyhexanoyl-[acyl-carrier protein] <=> trans-Hex-2-enoyl-[acp]. (3R)-3-Hydroxyhexanoyl-[acyl-carrier protein] <=> trans-Hex-2-enoyl-[acp] + H2O (R04954, EC 4.2.1.59). Catalysed by 3-hydroxyacyl-[acyl-carrier protein] dehydratase / trans-2-decenoyl-[acyl-carrier protein] isomerase: fabA; 3-hydroxyacyl-[acyl-carrier-protein] dehydratase: fabZ.
(8) trans-Hex-2-enoyl-[acp] <=> Hexanoyl-[acp]. Hexanoyl-[acp] + NAD+ <=> trans-Hex-2-enoyl-[acp] + NADH + H+ (R04955, EC 1.3.1.9). Catalysed by enoyl-[acyl-carrier protein] reductase I: fabI; enoyl-[acyl-carrier protein] reductase II: QRD42_14225. Alternatively: Hexanoyl-[acp] + NADP+ <=> trans-Hex-2-enoyl-[acp] + NADPH + H+ (R04956, EC 1.3.1.10). Catalysed by enoyl-[acyl-carrier protein] reductase I: fabI.
(9) Hexanoyl-[acp] + Malonyl-[acyl-carrier protein] <=> 3-Oxooctanoyl-[acp]. Hexanoyl-[acp] + Malonyl-[acyl-carrier protein] <=> 3-Oxooctanoyl-[acp] + CO2 + Acyl-carrier protein (R04957, EC 2.3.1.179, 2.3.1.41). Catalysed by 3-oxoacyl-[acyl-carrier-protein] synthase I: fabB; 3-oxoacyl-[acyl-carrier-protein] synthase II: fabF.
(10) 3-Oxooctanoyl-[acp] <=> (3R)-3-Hydroxyoctanoyl-[acyl-carrier protein]. (3R)-3-Hydroxyoctanoyl-[acyl-carrier protein] + NADP+ <=> 3-Oxooctanoyl-[acp] + NADPH + H+ (R04536, EC 1.1.1.100). Catalysed by 3-oxoacyl-[acyl-carrier protein] reductase: fabG.
(11) (3R)-3-Hydroxyoctanoyl-[acyl-carrier protein] <=> trans-Oct-2-enoyl-[acp]. (3R)-3-Hydroxyoctanoyl-[acyl-carrier protein] <=> trans-Oct-2-enoyl-[acp] + H2O (R04537, EC 4.2.1.59). Catalysed by 3-hydroxyacyl-[acyl-carrier protein] dehydratase / trans-2-decenoyl-[acyl-carrier protein] isomerase: fabA; 3-hydroxyacyl-[acyl-carrier-protein] dehydratase: fabZ.
(12) trans-Oct-2-enoyl-[acp] <=> Octanoyl-[acp]. Octanoyl-[acp] + NAD+ <=> trans-Oct-2-enoyl-[acp] + NADH + H+ (R04958, EC 1.3.1.9). Catalysed by enoyl-[acyl-carrier protein] reductase I: fabI; enoyl-[acyl-carrier protein] reductase II: QRD42_14225. Alternatively: Octanoyl-[acp] + NADP+ <=> trans-Oct-2-enoyl-[acp] + NADPH + H+ (R04959, EC 1.3.1.10). Catalysed by enoyl-[acyl-carrier protein] reductase I: fabI.
(13) Octanoyl-[acp] + Malonyl-[acyl-carrier protein] <=> 3-Oxodecanoyl-[acp]. Octanoyl-[acp] + Malonyl-[acyl-carrier protein] <=> 3-Oxodecanoyl-[acp] + CO2 + Acyl-carrier protein (R04960, EC 2.3.1.179, 2.3.1.41). Catalysed by 3-oxoacyl-[acyl-carrier-protein] synthase I: fabB; 3-oxoacyl-[acyl-carrier-protein] synthase II: fabF.
(14) 3-Oxodecanoyl-[acp] <=> (3R)-3-Hydroxydecanoyl-[acyl-carrier protein]. (3R)-3-Hydroxydecanoyl-[acyl-carrier protein] + NADP+ <=> 3-Oxodecanoyl-[acp] + NADPH (R04534, EC 1.1.1.100). Catalysed by 3-oxoacyl-[acyl-carrier protein] reductase: fabG.
(15) (3R)-3-Hydroxydecanoyl-[acyl-carrier protein] <=> trans-Dec-2-enoyl-[acp]. (3R)-3-Hydroxydecanoyl-[acyl-carrier protein] <=> trans-Dec-2-enoyl-[acp] + H2O (R04535, EC 4.2.1.59). Catalysed by 3-hydroxyacyl-[acyl-carrier protein] dehydratase / trans-2-decenoyl-[acyl-carrier protein] isomerase: fabA; 3-hydroxyacyl-[acyl-carrier-protein] dehydratase: fabZ.
(16) trans-Dec-2-enoyl-[acp] <=> Decanoyl-[acp]. Decanoyl-[acp] + NAD+ <=> trans-Dec-2-enoyl-[acp] + NADH + H+ (R04961, EC 1.3.1.9). Catalysed by enoyl-[acyl-carrier protein] reductase I: fabI; enoyl-[acyl-carrier protein] reductase II: QRD42_14225. Alternatively: Decanoyl-[acp] + NADP+ <=> trans-Dec-2-enoyl-[acp] + NADPH + H+ (R04962, EC 1.3.1.10). Catalysed by enoyl-[acyl-carrier protein] reductase I: fabI.
(17) Decanoyl-[acp] + Malonyl-[acyl-carrier protein] <=> 3-Oxododecanoyl-[acp]. Decanoyl-[acp] + Malonyl-[acyl-carrier protein] <=> 3-Oxododecanoyl-[acp] + CO2 + Acyl-carrier protein (R04963, EC 2.3.1.179, 2.3.1.41). Catalysed by 3-oxoacyl-[acyl-carrier-protein] synthase I: fabB; 3-oxoacyl-[acyl-carrier-protein] synthase II: fabF.
(18) 3-Oxododecanoyl-[acp] <=> (3R)-3-Hydroxydodecanoyl-[acyl-carrier protein]. (3R)-3-Hydroxydodecanoyl-[acyl-carrier protein] + NADP+ <=> 3-Oxododecanoyl-[acp] + NADPH + H+ (R04964, EC 1.1.1.100). Catalysed by 3-oxoacyl-[acyl-carrier protein] reductase: fabG.
(19) (3R)-3-Hydroxydodecanoyl-[acyl-carrier protein] <=> trans-Dodec-2-enoyl-[acp]. (3R)-3-Hydroxydodecanoyl-[acyl-carrier protein] <=> trans-Dodec-2-enoyl-[acp] + H2O (R04965, EC 4.2.1.59). Catalysed by 3-hydroxyacyl-[acyl-carrier protein] dehydratase / trans-2-decenoyl-[acyl-carrier protein] isomerase: fabA; 3-hydroxyacyl-[acyl-carrier-protein] dehydratase: fabZ.
(20) trans-Dodec-2-enoyl-[acp] <=> Dodecanoyl-[acyl-carrier protein]. Dodecanoyl-[acyl-carrier protein] + NAD+ <=> trans-Dodec-2-enoyl-[acp] + NADH + H+ (R04724, EC 1.3.1.9). Catalysed by enoyl-[acyl-carrier protein] reductase I: fabI; enoyl-[acyl-carrier protein] reductase II: QRD42_14225. Alternatively: Dodecanoyl-[acyl-carrier protein] + NADP+ <=> trans-Dodec-2-enoyl-[acp] + NADPH + H+ (R04725, EC 1.3.1.10). Catalysed by enoyl-[acyl-carrier protein] reductase I: fabI.
(21) Dodecanoyl-[acyl-carrier protein] + Malonyl-[acyl-carrier protein] <=> 3-Oxotetradecanoyl-[acp]. Dodecanoyl-[acyl-carrier protein] + Malonyl-[acyl-carrier protein] <=> 3-Oxotetradecanoyl-[acp] + CO2 + Acyl-carrier protein (R04726, EC 2.3.1.179, 2.3.1.41). Catalysed by 3-oxoacyl-[acyl-carrier-protein] synthase I: fabB; 3-oxoacyl-[acyl-carrier-protein] synthase II: fabF.
(22) 3-Oxotetradecanoyl-[acp] <=> (3R)-3-Hydroxytetradecanoyl-[acyl-carrier protein]. (3R)-3-Hydroxytetradecanoyl-[acyl-carrier protein] + NADP+ <=> 3-Oxotetradecanoyl-[acp] + NADPH + H+ (R04566, EC 1.1.1.100). Catalysed by 3-oxoacyl-[acyl-carrier protein] reductase: fabG.
(23) (3R)-3-Hydroxytetradecanoyl-[acyl-carrier protein] <=> trans-Tetradec-2-enoyl-[acp]. (3R)-3-Hydroxytetradecanoyl-[acyl-carrier protein] <=> trans-Tetradec-2-enoyl-[acp] + H2O (R04568, EC 4.2.1.59). Catalysed by 3-hydroxyacyl-[acyl-carrier protein] dehydratase / trans-2-decenoyl-[acyl-carrier protein] isomerase: fabA; 3-hydroxyacyl-[acyl-carrier-protein] dehydratase: fabZ.
(24) trans-Tetradec-2-enoyl-[acp] <=> Tetradecanoyl-[acp]. Tetradecanoyl-[acp] + NAD+ <=> trans-Tetradec-2-enoyl-[acp] + NADH + H+ (R04966, EC 1.3.1.9). Catalysed by enoyl-[acyl-carrier protein] reductase I: fabI; enoyl-[acyl-carrier protein] reductase II: QRD42_14225. Alternatively: Tetradecanoyl-[acp] + NADP+ <=> trans-Tetradec-2-enoyl-[acp] + NADPH + H+ (R04967, EC 1.3.1.10). Catalysed by enoyl-[acyl-carrier protein] reductase I: fabI.
(25) Tetradecanoyl-[acp] + Malonyl-[acyl-carrier protein] <=> 3-Oxohexadecanoyl-[acp]. Tetradecanoyl-[acp] + Malonyl-[acyl-carrier protein] <=> 3-Oxohexadecanoyl-[acp] + CO2 + Acyl-carrier protein (R04968, EC 2.3.1.179, 2.3.1.41). Catalysed by 3-oxoacyl-[acyl-carrier-protein] synthase I: fabB; 3-oxoacyl-[acyl-carrier-protein] synthase II: fabF.
(26) 3-Oxohexadecanoyl-[acp] <=> (3R)-3-Hydroxypalmitoyl-[acyl-carrier protein]. (3R)-3-Hydroxypalmitoyl-[acyl-carrier protein] + NADP+ <=> 3-Oxohexadecanoyl-[acp] + NADPH + H+ (R04543, EC 1.1.1.100). Catalysed by 3-oxoacyl-[acyl-carrier protein] reductase: fabG.
(27) (3R)-3-Hydroxypalmitoyl-[acyl-carrier protein] <=> trans-Hexadec-2-enoyl-[acp]. (3R)-3-Hydroxypalmitoyl-[acyl-carrier protein] <=> trans-Hexadec-2-enoyl-[acp] + H2O (R04544, EC 4.2.1.59). Catalysed by 3-hydroxyacyl-[acyl-carrier protein] dehydratase / trans-2-decenoyl-[acyl-carrier protein] isomerase: fabA; 3-hydroxyacyl-[acyl-carrier-protein] dehydratase: fabZ.
(28) trans-Hexadec-2-enoyl-[acp] <=> Hexadecanoyl-[acp]. Hexadecanoyl-[acp] + NAD+ <=> trans-Hexadec-2-enoyl-[acp] + NADH + H+ (R04969, EC 1.3.1.9). Catalysed by enoyl-[acyl-carrier protein] reductase I: fabI; enoyl-[acyl-carrier protein] reductase II: QRD42_14225. Alternatively: Hexadecanoyl-[acp] + NADP+ <=> trans-Hexadec-2-enoyl-[acp] + NADPH + H+ (R04970, EC 1.3.1.10). Catalysed by enoyl-[acyl-carrier protein] reductase I: fabI.

beta-Oxidation (module M00087, complete in this genome):
(1) Palmitoyl-CoA <=> trans-Hexadec-2-enoyl-CoA. Palmitoyl-CoA + FAD <=> trans-Hexadec-2-enoyl-CoA + FADH2 (R01279, EC 1.3.99.-). Catalysed by acyl-CoA dehydrogenase: fadE (QRD42_09020).
(2) trans-Hexadec-2-enoyl-CoA <=> (S)-3-Hydroxyhexadecanoyl-CoA. (S)-3-Hydroxyhexadecanoyl-CoA <=> trans-Hexadec-2-enoyl-CoA + H2O (R04738, EC 4.2.1.17). Catalysed by 3-hydroxyacyl-CoA dehydrogenase / enoyl-CoA hydratase / 3-hydroxybutyryl-CoA epimerase: fadJ (QRD42_10485); 3-hydroxyacyl-CoA dehydrogenase / enoyl-CoA hydratase / 3-hydroxybutyryl-CoA epimerase / enoyl-CoA isomerase: fadB (QRD42_06055).
(3) (S)-3-Hydroxyhexadecanoyl-CoA <=> 3-Oxopalmitoyl-CoA. (S)-3-Hydroxyhexadecanoyl-CoA + NAD+ <=> 3-Oxopalmitoyl-CoA + NADH + H+ (R04737, EC 1.1.1.35). Catalysed by 3-hydroxyacyl-CoA dehydrogenase / enoyl-CoA hydratase / 3-hydroxybutyryl-CoA epimerase: fadJ; 3-hydroxyacyl-CoA dehydrogenase / enoyl-CoA hydratase / 3-hydroxybutyryl-CoA epimerase / enoyl-CoA isomerase: fadB.
(4) 3-Oxopalmitoyl-CoA <=> Tetradecanoyl-CoA + Acetyl-CoA. Tetradecanoyl-CoA + Acetyl-CoA <=> CoA + 3-Oxopalmitoyl-CoA (R03991, EC 2.3.1.16). Catalysed by acetyl-CoA acyltransferase: fadA (QRD42_06050), fadI (QRD42_10480).
(5) Tetradecanoyl-CoA <=> trans-Tetradec-2-enoyl-CoA. Tetradecanoyl-CoA + FAD <=> trans-Tetradec-2-enoyl-CoA + FADH2 (R03990, EC 1.3.99.-). Catalysed by acyl-CoA dehydrogenase: fadE.
(6) trans-Tetradec-2-enoyl-CoA <=> (S)-3-Hydroxytetradecanoyl-CoA. (S)-3-Hydroxytetradecanoyl-CoA <=> trans-Tetradec-2-enoyl-CoA + H2O (R04740, EC 4.2.1.17). Catalysed by 3-hydroxyacyl-CoA dehydrogenase / enoyl-CoA hydratase / 3-hydroxybutyryl-CoA epimerase: fadJ; 3-hydroxyacyl-CoA dehydrogenase / enoyl-CoA hydratase / 3-hydroxybutyryl-CoA epimerase / enoyl-CoA isomerase: fadB.
(7) (S)-3-Hydroxytetradecanoyl-CoA <=> 3-Oxotetradecanoyl-CoA. (S)-3-Hydroxytetradecanoyl-CoA + NAD+ <=> 3-Oxotetradecanoyl-CoA + NADH (R04739, EC 1.1.1.35). Catalysed by 3-hydroxyacyl-CoA dehydrogenase / enoyl-CoA hydratase / 3-hydroxybutyryl-CoA epimerase: fadJ; 3-hydroxyacyl-CoA dehydrogenase / enoyl-CoA hydratase / 3-hydroxybutyryl-CoA epimerase / enoyl-CoA isomerase: fadB.
(8) 3-Oxotetradecanoyl-CoA <=> Lauroyl-CoA + Acetyl-CoA. Lauroyl-CoA + Acetyl-CoA <=> CoA + 3-Oxotetradecanoyl-CoA (R03858, EC 2.3.1.16). Catalysed by acetyl-CoA acyltransferase: fadA, fadI.
(9) Lauroyl-CoA <=> 2-trans-Dodecenoyl-CoA. Lauroyl-CoA + FAD <=> 2-trans-Dodecenoyl-CoA + FADH2 (R03857, EC 1.3.99.-). Catalysed by acyl-CoA dehydrogenase: fadE.
(10) 2-trans-Dodecenoyl-CoA <=> (S)-3-Hydroxydodecanoyl-CoA. (S)-3-Hydroxydodecanoyl-CoA <=> 2-trans-Dodecenoyl-CoA + H2O (R04170, EC 4.2.1.17). Catalysed by 3-hydroxyacyl-CoA dehydrogenase / enoyl-CoA hydratase / 3-hydroxybutyryl-CoA epimerase: fadJ; 3-hydroxyacyl-CoA dehydrogenase / enoyl-CoA hydratase / 3-hydroxybutyryl-CoA epimerase / enoyl-CoA isomerase: fadB.
(11) (S)-3-Hydroxydodecanoyl-CoA <=> 3-Oxododecanoyl-CoA. (S)-3-Hydroxydodecanoyl-CoA + NAD+ <=> 3-Oxododecanoyl-CoA + NADH + H+ (R04741, EC 1.1.1.35). Catalysed by 3-hydroxyacyl-CoA dehydrogenase / enoyl-CoA hydratase / 3-hydroxybutyryl-CoA epimerase: fadJ; 3-hydroxyacyl-CoA dehydrogenase / enoyl-CoA hydratase / 3-hydroxybutyryl-CoA epimerase / enoyl-CoA isomerase: fadB.
(12) 3-Oxododecanoyl-CoA <=> Decanoyl-CoA + Acetyl-CoA. Decanoyl-CoA + Acetyl-CoA <=> CoA + 3-Oxododecanoyl-CoA (R04742, EC 2.3.1.16). Catalysed by acetyl-CoA acyltransferase: fadA, fadI.
(13) Decanoyl-CoA <=> trans-Dec-2-enoyl-CoA. Decanoyl-CoA + FAD <=> trans-Dec-2-enoyl-CoA + FADH2 (R04754, EC 1.3.99.-). Catalysed by acyl-CoA dehydrogenase: fadE.
(14) trans-Dec-2-enoyl-CoA <=> (S)-Hydroxydecanoyl-CoA. (S)-Hydroxydecanoyl-CoA <=> trans-Dec-2-enoyl-CoA + H2O (R04744, EC 4.2.1.17). Catalysed by 3-hydroxyacyl-CoA dehydrogenase / enoyl-CoA hydratase / 3-hydroxybutyryl-CoA epimerase: fadJ; 3-hydroxyacyl-CoA dehydrogenase / enoyl-CoA hydratase / 3-hydroxybutyryl-CoA epimerase / enoyl-CoA isomerase: fadB.
(15) (S)-Hydroxydecanoyl-CoA <=> 3-Oxodecanoyl-CoA. Reaction R04743. No gene is listed for this step.
(16) 3-Oxodecanoyl-CoA <=> Octanoyl-CoA + Acetyl-CoA. Octanoyl-CoA + Acetyl-CoA <=> CoA + 3-Oxodecanoyl-CoA (R03778, EC 2.3.1.16). Catalysed by acetyl-CoA acyltransferase: fadA, fadI.
(17) Octanoyl-CoA <=> trans-Oct-2-enoyl-CoA. Octanoyl-CoA + FAD <=> trans-Oct-2-enoyl-CoA + FADH2 (R03777, EC 1.3.99.-). Catalysed by acyl-CoA dehydrogenase: fadE.
(18) trans-Oct-2-enoyl-CoA <=> (S)-3-Hydroxyoctanoyl-CoA. (S)-3-Hydroxyoctanoyl-CoA <=> trans-Oct-2-enoyl-CoA + H2O (R04746, EC 4.2.1.17). Catalysed by 3-hydroxyacyl-CoA dehydrogenase / enoyl-CoA hydratase / 3-hydroxybutyryl-CoA epimerase: fadJ; 3-hydroxyacyl-CoA dehydrogenase / enoyl-CoA hydratase / 3-hydroxybutyryl-CoA epimerase / enoyl-CoA isomerase: fadB.
(19) (S)-3-Hydroxyoctanoyl-CoA <=> 3-Oxooctanoyl-CoA. (S)-3-Hydroxyoctanoyl-CoA + NAD+ <=> 3-Oxooctanoyl-CoA + NADH + H+ (R04745, EC 1.1.1.35). Catalysed by 3-hydroxyacyl-CoA dehydrogenase / enoyl-CoA hydratase / 3-hydroxybutyryl-CoA epimerase: fadJ; 3-hydroxyacyl-CoA dehydrogenase / enoyl-CoA hydratase / 3-hydroxybutyryl-CoA epimerase / enoyl-CoA isomerase: fadB.
(20) 3-Oxooctanoyl-CoA <=> Hexanoyl-CoA + Acetyl-CoA. Hexanoyl-CoA + Acetyl-CoA <=> CoA + 3-Oxooctanoyl-CoA (R04747, EC 2.3.1.16). Catalysed by acetyl-CoA acyltransferase: fadA, fadI.
(21) Hexanoyl-CoA <=> trans-Hex-2-enoyl-CoA. Hexanoyl-CoA + FAD <=> trans-Hex-2-enoyl-CoA + FADH2 (R04751, EC 1.3.99.-). Catalysed by acyl-CoA dehydrogenase: fadE.
(22) trans-Hex-2-enoyl-CoA <=> (S)-Hydroxyhexanoyl-CoA. (S)-Hydroxyhexanoyl-CoA <=> trans-Hex-2-enoyl-CoA + H2O (R04749, EC 4.2.1.17). Catalysed by 3-hydroxyacyl-CoA dehydrogenase / enoyl-CoA hydratase / 3-hydroxybutyryl-CoA epimerase: fadJ; 3-hydroxyacyl-CoA dehydrogenase / enoyl-CoA hydratase / 3-hydroxybutyryl-CoA epimerase / enoyl-CoA isomerase: fadB.
(23) (S)-Hydroxyhexanoyl-CoA <=> 3-Oxohexanoyl-CoA. (S)-Hydroxyhexanoyl-CoA + NAD+ <=> 3-Oxohexanoyl-CoA + NADH + H+ (R04748, EC 1.1.1.35). Catalysed by 3-hydroxyacyl-CoA dehydrogenase / enoyl-CoA hydratase / 3-hydroxybutyryl-CoA epimerase: fadJ; 3-hydroxyacyl-CoA dehydrogenase / enoyl-CoA hydratase / 3-hydroxybutyryl-CoA epimerase / enoyl-CoA isomerase: fadB.
(24) 3-Oxohexanoyl-CoA <=> Butanoyl-CoA + Acetyl-CoA. Acetyl-CoA + Butanoyl-CoA <=> CoA + 3-Oxohexanoyl-CoA (R01177, EC 2.3.1.16, 2.3.1.9). Catalysed by acetyl-CoA C-acetyltransferase: QRD42_01055; acetyl-CoA acyltransferase: fadA, fadI.
(25) Butanoyl-CoA <=> Crotonoyl-CoA. Butanoyl-CoA + FAD <=> FADH2 + Crotonoyl-CoA (R01175, EC 1.3.99.-). Catalysed by acyl-CoA dehydrogenase: fadE.
(26) Crotonoyl-CoA <=> (S)-3-Hydroxybutanoyl-CoA. (S)-3-Hydroxybutanoyl-CoA <=> Crotonoyl-CoA + H2O (R03026, EC 4.2.1.17). Catalysed by 3-hydroxyacyl-CoA dehydrogenase / enoyl-CoA hydratase / 3-hydroxybutyryl-CoA epimerase: fadJ; 3-hydroxyacyl-CoA dehydrogenase / enoyl-CoA hydratase / 3-hydroxybutyryl-CoA epimerase / enoyl-CoA isomerase: fadB.
(27) (S)-3-Hydroxybutanoyl-CoA <=> Acetoacetyl-CoA. (S)-3-Hydroxybutanoyl-CoA + NAD+ <=> Acetoacetyl-CoA + NADH + H+ (R01975, EC 1.1.1.35). Catalysed by 3-hydroxyacyl-CoA dehydrogenase / enoyl-CoA hydratase / 3-hydroxybutyryl-CoA epimerase: fadJ; 3-hydroxyacyl-CoA dehydrogenase / enoyl-CoA hydratase / 3-hydroxybutyryl-CoA epimerase / enoyl-CoA isomerase: fadB.
(28) Acetoacetyl-CoA <=> Acetyl-CoA. 2 Acetyl-CoA <=> CoA + Acetoacetyl-CoA (R00238, EC 2.3.1.16, 2.3.1.9). Catalysed by acetyl-CoA C-acetyltransferase: QRD42_01055; acetyl-CoA acyltransferase: fadA, fadI.

Tetrahydrofolate biosynthesis, GTP => THF (module M00126, complete in this genome):
(1) GTP <=> Formamidopyrimidine nucleoside triphosphate. GTP + H2O <=> Formamidopyrimidine nucleoside triphosphate (R00428, EC 3.5.4.16). Catalysed by GTP cyclohydrolase IA: folE (QRD42_17895).
(2) Formamidopyrimidine nucleoside triphosphate <=> 2,5-Diaminopyrimidine nucleoside triphosphate. Formamidopyrimidine nucleoside triphosphate + H2O <=> 2,5-Diaminopyrimidine nucleoside triphosphate + Formate (R05046, EC 3.5.4.16). Catalysed by GTP cyclohydrolase IA: folE.
(3) 2,5-Diaminopyrimidine nucleoside triphosphate <=> 2,5-Diamino-6-(5'-triphosphoryl-3',4'-trihydroxy-2'-oxopentyl)-amino-4-oxopyrimidine (R05048, EC 3.5.4.16). Catalysed by GTP cyclohydrolase IA: folE.
(4) 2,5-Diamino-6-(5'-triphosphoryl-3',4'-trihydroxy-2'-oxopentyl)-amino-4-oxopyrimidine <=> 7,8-Dihydroneopterin 3'-triphosphate. 7,8-Dihydroneopterin 3'-triphosphate + H2O <=> 2,5-Diamino-6-(5'-triphosphoryl-3',4'-trihydroxy-2'-oxopentyl)-amino-4-oxopyrimidine (R04639, EC 3.5.4.16). Catalysed by GTP cyclohydrolase IA: folE.
(5) 7,8-Dihydroneopterin 3'-triphosphate <=> Dihydroneopterin phosphate. 7,8-Dihydroneopterin 3'-triphosphate + H2O <=> Dihydroneopterin phosphate + Diphosphate (R04638, EC 3.6.1.67). Catalysed by dihydroneopterin triphosphate diphosphatase: nudB (QRD42_16345).
(6) Dihydroneopterin phosphate <=> 7,8-Dihydroneopterin. Reaction R04621. No gene is listed for this step.
(7) 7,8-Dihydroneopterin <=> 6-(Hydroxymethyl)-7,8-dihydropterin. 7,8-Dihydroneopterin <=> Glycolaldehyde + 6-(Hydroxymethyl)-7,8-dihydropterin (R03504, EC 4.1.2.25). Catalysed by 7,8-dihydroneopterin aldolase/epimerase/oxygenase: folB (QRD42_01870).
(8) 6-(Hydroxymethyl)-7,8-dihydropterin <=> 6-Hydroxymethyl-7,8-dihydropterin diphosphate. ATP + 6-(Hydroxymethyl)-7,8-dihydropterin <=> AMP + 6-Hydroxymethyl-7,8-dihydropterin diphosphate (R03503, EC 2.7.6.3). Catalysed by 2-amino-4-hydroxy-6-hydroxymethyldihydropteridine diphosphokinase: folK (QRD42_08585).
(9) From the product of step 7: 6-(Hydroxymethyl)-7,8-dihydropterin <=> Dihydropteroate. 6-(Hydroxymethyl)-7,8-dihydropterin + 4-Aminobenzoate <=> Dihydropteroate + H2O (R03066, EC 2.5.1.15). Catalysed by dihydropteroate synthase: folP (QRD42_02430).
(10) From the product of step 8: 6-Hydroxymethyl-7,8-dihydropterin diphosphate <=> Dihydropteroate. 6-Hydroxymethyl-7,8-dihydropterin diphosphate + 4-Aminobenzoate <=> Diphosphate + Dihydropteroate (R03067, EC 2.5.1.15). Catalysed by dihydropteroate synthase: folP.
(11) Dihydropteroate <=> Dihydrofolate. ATP + Dihydropteroate + L-Glutamate <=> ADP + Orthophosphate + Dihydrofolate (R02237, EC 6.3.2.12, 6.3.2.17). Catalysed by dihydrofolate synthase / folylpolyglutamate synthase: folC (QRD42_18470).
(12) Dihydrofolate <=> Tetrahydrofolate. Tetrahydrofolate + NAD+ <=> Dihydrofolate + NADH + H+ (R00936, EC 1.5.1.3). Catalysed by dihydrofolate reductase: folA (QRD42_08085); dihydromonapterin reductase / dihydrofolate reductase: folM (QRD42_13950). Alternatively: Tetrahydrofolate + NADP+ <=> Dihydrofolate + NADPH + H+ (R00939, EC 1.5.1.3). Catalysed by dihydrofolate reductase: folA; dihydromonapterin reductase / dihydrofolate reductase: folM.

De novo purine biosynthesis, PRPP + glutamine => IMP (module M00048, complete in this genome):
(1) 5-Phospho-alpha-D-ribose 1-diphosphate + L-Glutamine <=> 5-Phosphoribosylamine. 5-Phosphoribosylamine + Diphosphate + L-Glutamate <=> L-Glutamine + 5-Phospho-alpha-D-ribose 1-diphosphate + H2O (R01072, EC 2.4.2.14). Catalysed by amidophosphoribosyltransferase: purF (QRD42_18455).
(2) 5-Phosphoribosylamine <=> 5'-Phosphoribosylglycinamide. ATP + 5-Phosphoribosylamine + Glycine <=> ADP + Orthophosphate + 5'-Phosphoribosylglycinamide (R04144, EC 6.3.4.13). Catalysed by phosphoribosylamine---glycine ligase: purD (QRD42_06255).
(3) 5'-Phosphoribosylglycinamide <=> 5'-Phosphoribosyl-N-formylglycinamide. 10-Formyltetrahydrofolate + 5'-Phosphoribosylglycinamide <=> Tetrahydrofolate + 5'-Phosphoribosyl-N-formylglycinamide (R04325, EC 2.1.2.2). Catalysed by phosphoribosylglycinamide formyltransferase 1: purN (QRD42_18885). Alternatively: Formate + ATP + 5'-Phosphoribosylglycinamide <=> ADP + Orthophosphate + 5'-Phosphoribosyl-N-formylglycinamide (R06974, EC 6.3.1.21). Catalysed by phosphoribosylglycinamide formyltransferase 2: purT (QRD42_16270).
(4) 5'-Phosphoribosyl-N-formylglycinamide <=> 2-(Formamido)-N1-(5'-phosphoribosyl)acetamidine. ATP + 5'-Phosphoribosyl-N-formylglycinamide + L-Glutamine + H2O <=> ADP + Orthophosphate + 2-(Formamido)-N1-(5'-phosphoribosyl)acetamidine + L-Glutamate (R04463, EC 6.3.5.3). Catalysed by phosphoribosylformylglycinamidine synthase: purL (QRD42_19220).
(5) 2-(Formamido)-N1-(5'-phosphoribosyl)acetamidine <=> Aminoimidazole ribotide. ATP + 2-(Formamido)-N1-(5'-phosphoribosyl)acetamidine <=> ADP + Orthophosphate + Aminoimidazole ribotide (R04208, EC 6.3.3.1). Catalysed by phosphoribosylformylglycinamidine cyclo-ligase: purM (QRD42_18880).
(6) Aminoimidazole ribotide <=> 5-Carboxyamino-1-(5-phospho-D-ribosyl)imidazole. ATP + Aminoimidazole ribotide + HCO3- <=> ADP + Orthophosphate + 5-Carboxyamino-1-(5-phospho-D-ribosyl)imidazole (R07404, EC 6.3.4.18). Catalysed by 5-(carboxyamino)imidazole ribonucleotide synthase: purK (QRD42_09985).
(7) 5-Carboxyamino-1-(5-phospho-D-ribosyl)imidazole <=> 1-(5-Phospho-D-ribosyl)-5-amino-4-imidazolecarboxylate (R07405, EC 5.4.99.18). Catalysed by 5-(carboxyamino)imidazole ribonucleotide mutase: purE (QRD42_09990).
(8) 1-(5-Phospho-D-ribosyl)-5-amino-4-imidazolecarboxylate <=> 1-(5'-Phosphoribosyl)-5-amino-4-(N-succinocarboxamide)-imidazole. ATP + 1-(5-Phospho-D-ribosyl)-5-amino-4-imidazolecarboxylate + L-Aspartate <=> ADP + Orthophosphate + 1-(5'-Phosphoribosyl)-5-amino-4-(N-succinocarboxamide)-imidazole (R04591, EC 6.3.2.6). Catalysed by phosphoribosylaminoimidazole-succinocarboxamide synthase: QRD42_18810.
(9) 1-(5'-Phosphoribosyl)-5-amino-4-(N-succinocarboxamide)-imidazole <=> 1-(5'-Phosphoribosyl)-5-amino-4-imidazolecarboxamide. 1-(5'-Phosphoribosyl)-5-amino-4-(N-succinocarboxamide)-imidazole <=> Fumarate + 1-(5'-Phosphoribosyl)-5-amino-4-imidazolecarboxamide (R04559, EC 4.3.2.2). Catalysed by adenylosuccinate lyase: purB (QRD42_13150).
(10) 1-(5'-Phosphoribosyl)-5-amino-4-imidazolecarboxamide <=> 1-(5'-Phosphoribosyl)-5-formamido-4-imidazolecarboxamide. 10-Formyltetrahydrofolate + 1-(5'-Phosphoribosyl)-5-amino-4-imidazolecarboxamide <=> Tetrahydrofolate + 1-(5'-Phosphoribosyl)-5-formamido-4-imidazolecarboxamide (R04560, EC 2.1.2.3). Catalysed by phosphoribosylaminoimidazolecarboxamide formyltransferase / IMP cyclohydrolase: purH (QRD42_06260).
(11) 1-(5'-Phosphoribosyl)-5-formamido-4-imidazolecarboxamide <=> IMP. IMP + H2O <=> 1-(5'-Phosphoribosyl)-5-formamido-4-imidazolecarboxamide (R01127, EC 3.5.4.10). Catalysed by phosphoribosylaminoimidazolecarboxamide formyltransferase / IMP cyclohydrolase: purH.

Pentose phosphate pathway (Pentose phosphate cycle) (module M00004, complete in this genome):
(1) beta-D-Glucose 6-phosphate <=> D-Glucono-1,5-lactone 6-phosphate. beta-D-Glucose 6-phosphate + NADP+ <=> D-Glucono-1,5-lactone 6-phosphate + NADPH + H+ (R02736, EC 1.1.1.363, 1.1.1.49). Catalysed by glucose-6-phosphate 1-dehydrogenase: zwf (QRD42_16285). Alternatively: beta-D-Glucose 6-phosphate + NAD+ <=> D-Glucono-1,5-lactone 6-phosphate + NADH + H+ (R10907, EC 1.1.1.363). Catalysed by glucose-6-phosphate 1-dehydrogenase: zwf.
(2) D-Glucono-1,5-lactone 6-phosphate <=> 6-Phospho-D-gluconate. D-Glucono-1,5-lactone 6-phosphate + H2O <=> 6-Phospho-D-gluconate (R02035, EC 3.1.1.31). Catalysed by 6-phosphogluconolactonase: pgl (QRD42_11435).
(3) 6-Phospho-D-gluconate <=> D-Ribulose 5-phosphate. 6-Phospho-D-gluconate + NADP+ <=> D-Ribulose 5-phosphate + CO2 + NADPH + H+ (R01528, EC 1.1.1.44). Catalysed by 6-phosphogluconate dehydrogenase: gndA (QRD42_17345). Alternatively: 6-Phospho-D-gluconate + NAD+ <=> D-Ribulose 5-phosphate + CO2 + NADH + H+ (R10221, EC 1.1.1.343). Catalysed by 6-phosphogluconate dehydrogenase: gndA.
(4) D-Ribulose 5-phosphate <=> D-Xylulose 5-phosphate (R01529, EC 5.1.3.1). Catalysed by ribulose-phosphate 3-epimerase: rpe (QRD42_03430).
(5) From the product of step 3: D-Ribulose 5-phosphate <=> D-Ribose 5-phosphate. D-Ribose 5-phosphate <=> D-Ribulose 5-phosphate (R01056, EC 5.3.1.6). Catalysed by ribose 5-phosphate isomerase A: rpiA (QRD42_01370).
(6) D-Ribose 5-phosphate + D-Xylulose 5-phosphate <=> Sedoheptulose 7-phosphate + D-Glyceraldehyde 3-phosphate. Sedoheptulose 7-phosphate + D-Glyceraldehyde 3-phosphate <=> D-Ribose 5-phosphate + D-Xylulose 5-phosphate (R01641, EC 2.2.1.1). Catalysed by transketolase: tkt (QRD42_08225), QRD42_18360, QRD42_18365, tkt (QRD42_18755).
(7) Sedoheptulose 7-phosphate + D-Glyceraldehyde 3-phosphate <=> D-Erythrose 4-phosphate + D-Fructose 6-phosphate (R08575, EC 2.2.1.2). Catalysed by transaldolase: tal (QRD42_07925), tal (QRD42_18750).
(8) D-Erythrose 4-phosphate + D-Xylulose 5-phosphate <=> D-Fructose 6-phosphate + D-Glyceraldehyde 3-phosphate. D-Fructose 6-phosphate + D-Glyceraldehyde 3-phosphate <=> D-Erythrose 4-phosphate + D-Xylulose 5-phosphate (R01067, EC 2.2.1.1). Catalysed by transketolase: tkt, QRD42_18360, QRD42_18365.
(9) D-Fructose 6-phosphate <=> alpha-D-Glucose 6-phosphate. alpha-D-Glucose 6-phosphate <=> D-Fructose 6-phosphate (R13199, EC 5.3.1.9). Catalysed by glucose-6-phosphate isomerase: pgi (QRD42_06355); glucose-6-phosphate isomerase, archaeal: QRD42_08005.
(10) alpha-D-Glucose 6-phosphate <=> beta-D-Glucose 6-phosphate (R02739, EC 5.1.3.15, 5.3.1.9). Catalysed by glucose-6-phosphate 1-epimerase: QRD42_13290; glucose-6-phosphate isomerase: pgi; glucose-6-phosphate isomerase, archaeal: QRD42_08005.

Citrate cycle (TCA cycle, Krebs cycle) (module M00009, complete in this genome):
(1) Acetyl-CoA + Oxaloacetate <=> Citrate. Citrate + CoA <=> Acetyl-CoA + H2O + Oxaloacetate (R00351, EC 2.3.3.1). Catalysed by citrate synthase: QRD42_11205.
(2) Citrate <=> Isocitrate. Citrate <=> cis-Aconitate + H2O (R01325, EC 4.2.1.3). Catalysed by aconitate hydratase 2 / 2-methylisocitrate dehydratase: acnB (QRD42_08510); aconitate hydratase A / 2-methylisocitrate dehydratase: acnA (QRD42_15390). Then: Isocitrate <=> cis-Aconitate + H2O (R01900, EC 4.2.1.3). Catalysed by aconitate hydratase 2 / 2-methylisocitrate dehydratase: acnB; aconitate hydratase A / 2-methylisocitrate dehydratase: acnA. Alternatively: Citrate <=> Isocitrate (R01324, EC 4.2.1.3). Catalysed by aconitate hydratase 2 / 2-methylisocitrate dehydratase: acnB; aconitate hydratase A / 2-methylisocitrate dehydratase: acnA.
(3) Isocitrate <=> 2-Oxoglutarate. Isocitrate + NADP+ <=> Oxalosuccinate + NADPH + H+ (R01899, EC 1.1.1.42). Catalysed by isocitrate dehydrogenase: icd (QRD42_13175). Then: Oxalosuccinate <=> 2-Oxoglutarate + CO2 (R00268, EC 1.1.1.42). Catalysed by isocitrate dehydrogenase: icd. Alternatively: Isocitrate + NADP+ <=> 2-Oxoglutarate + CO2 + NADPH + H+ (R00267, EC 1.1.1.42). Catalysed by isocitrate dehydrogenase: icd.
